One subsystem of bin_067 (David-Lee86/min-com-choc), a genome-scale metabolic model of an organism or community that the file does not name: 4 reactions and 5 genes.

1. IMP:NAD+ oxidoreductase
   IMP + H2O + NAD+ ⇌ XMP + NADH + H+  (cytosol)
   Genes: bin_067_contig8_292940_294424_-

2. Xanthosine-5'-phosphate:L-glutamine amido-ligase (AMP-forming)
   XMP + H2O + L-glutamine + ATP → 2 H+ + L-glutamate + GMP + diphosphate + AMP  (cytosol)
   Genes: bin_067_contig3_317893_319446_+

3. ATP:(d)GMP phosphotransferase
   ATP + GMP ⇌ ADP + GDP  (cytosol)
   Genes: (bin_067_contig4_640887_641507_-) or (bin_067_contig3_300602_301174_+)

4. ATP:nucleoside-diphosphate phosphatransferase
   ATP + GDP → ADP + GTP  (cytosol)
   Genes: bin_067_contig4_668567_668995_-

Subsystem: guanosine ribonucleotides de novo biosynthesis